# Oxidative phosphorylation - Mycolicibacterium smegmatis INHR2
KEGG pathway msh00190
Organism: Mycolicibacterium smegmatis INHR2 (Prokaryotes > Bacteria > Actinomycetota > Mycolicibacterium)
The steps and any description are KEGG's general ones. This genome's genes are matched to them by orthology.
Class: Metabolism > Energy metabolism

## Reactions
Succinate + Quinone => Fumarate + Hydroquinone. Quinone + Succinate <=> Hydroquinone + Fumarate (R02164, EC 1.3.5.1). Catalysed by succinate dehydrogenase flavoprotein subunit: LI98_08345, LI98_08455, sdhA (LI98_02080); succinate dehydrogenase iron-sulfur subunit: LI98_08340, LI98_02075; succinate dehydrogenase cytochrome b subunit: LI98_08355; succinate dehydrogenase membrane anchor subunit: LI98_08350.
Ubiquinone + NADH + H+ => Ubiquinol + NAD+. Ubiquinone + NADH + H+ + 4 H+ <=> Ubiquinol + NAD+ + 4 H+ (R11945, EC 7.1.1.2). Catalysed by NADH-quinone oxidoreductase subunit A: LI98_10285; NADH-quinone oxidoreductase subunit B: LI98_10280; NADH-quinone oxidoreductase subunit C: LI98_10275; NADH-quinone oxidoreductase subunit D: LI98_10270; NADH-quinone oxidoreductase subunit E: LI98_10265; NADH-quinone oxidoreductase subunit F: LI98_10260; NADH-quinone oxidoreductase subunit G: LI98_10255; NADH-quinone oxidoreductase subunit H: LI98_10250; NADH-quinone oxidoreductase subunit I: LI98_10245; NADH-quinone oxidoreductase subunit J: LI98_10240; NADH-quinone oxidoreductase subunit K: LI98_10235; NADH-quinone oxidoreductase subunit L: LI98_10230; NADH-quinone oxidoreductase subunit M: LI98_10225; NADH-quinone oxidoreductase subunit N: LI98_10220.

## Other genes on the map
LI98_18015: NADH dehydrogenase [K03885; EC 1.6.5.9]
LI98_33700: pyridine nucleotide-disulfide oxidoreductase [K03885; EC 1.6.5.9]
LI98_21955: NADH dehydrogenase [K03885; EC 1.6.5.9]
LI98_17210: NADH dehydrogenase [K03885; EC 1.6.5.9]
LI98_26910: pyridine nucleotide-disulfide oxidoreductase [K03885; EC 1.6.5.9]
LI98_21140: menaquinol-cytochrome C reductase [K03890; EC 7.1.1.8]
LI98_21145: menaquinol-cytochrome C reductase [K03891; EC 7.1.1.8]
LI98_21135: cytochrome C [K03889; EC 7.1.1.8]
LI98_15455: protoheme IX farnesyltransferase [K02257; EC 2.5.1.141]
LI98_21160: cytochrome C oxidase subunit IV [K27109; EC 7.1.1.9]
LI98_21130: cytochrome B [K02276; EC 7.1.1.9]
LI98_21975: cytochrome C oxidase subunit 1 [K02274; EC 7.1.1.9]
LI98_21165: cytochrome C oxidase subunit II [K02275; EC 7.1.1.9]
LI98_15515: membrane protein [K02259; EC 1.17.99.9]
LI98_27725: cytochrome BD ubiquinol oxidase subunit I [K00425; EC 7.1.1.7]
LI98_16085: cytochrome BD ubiquinol oxidase subunit I [K00425; EC 7.1.1.7]
LI98_27730: cytochrome D ubiquinol oxidase subunit II [K00426; EC 7.1.1.7]
LI98_16080: cytochrome C oxidase assembly protein [K00426; EC 7.1.1.7]
LI98_24430: ATP synthase F0F1 subunit alpha [K02111; EC 7.1.2.2, 7.2.2.1]
LI98_24420: ATP F0F1 synthase subunit beta [K02112; EC 7.1.2.2, 7.2.2.1]
LI98_24425: ATP synthase F0F1 subunit gamma [K02115]
LI98_24435: ATP F0F1 synthase subunit delta [K02109]
LI98_24415: ATP synthase F0F1 subunit epsilon [K02114]
LI98_24450: ATP synthase F0F1 subunit A [K02108]
LI98_24440: ATP synthase F0F1 subunit B [K02109]
LI98_24445: ATP F0F1 synthase subunit C [K02110]
LI98_30245: inorganic pyrophosphatase [K01507; EC 3.6.1.1]
LI98_11895: polyphosphate kinase [K00937; EC 2.7.4.1]
LI98_04430: polyphosphate kinase [K22468; EC 2.7.4.34]

## Modules complete in this genome
NADH:quinone oxidoreductase, prokaryotes (M00144)
Succinate dehydrogenase, prokaryotes (M00149)
Cytochrome bc1 complex respiratory unit (M00151)
Cytochrome c oxidase, prokaryotes (M00155)
F-type ATPase, prokaryotes and chloroplasts (M00157)
